GCA_000024945.1 (dienerlab/2026_strain_course): guanosine deoxyribonucleotides de novo biosynthesis I
Organism: an organism or community that the file does not name
17 reactions and 2 genes.

1. ATP:2'-deoxy-5-hydroxymethylcytidine-5'-diphosphate phosphotransferase, EC 2.7.4.6
   ATP + 2'-Deoxy-5-hydroxymethylcytidine-5'-diphosphate <=> ADP + 2'-Deoxy-5-hydroxymethylcytidine-5'-triphosphate  (cytosol)

2. ATP:UDP phosphotransferase, EC 2.7.4.6
   ATP + UDP <=> ADP + UTP  (cytosol)

3. ATP:GDP phosphotransferase, EC 2.7.4.6
   ATP + GDP <=> ADP + GTP  (cytosol)

4. ATP:nucleoside-diphosphate phosphotransferase, EC 2.7.4.6
   ATP + NDP <=> ADP + NTP  (cytosol)

5. ATP:CDP phosphotransferase, EC 2.7.4.6
   ATP + CDP <=> ADP + CTP  (cytosol)

6. ATP:IDP phosphotransferase, EC 2.7.4.6
   ATP + IDP <=> ADP + ITP  (cytosol)

7. ATP:dTDP phosphotransferase, EC 2.7.4.6
   ATP + dTDP <=> ADP + TTP  (cytosol)

8. ATP:dIDP phosphotransferase, EC 2.7.4.6
   ATP + dIDP <=> ADP + dITP  (cytosol)

9. ATP:dADP phosphotransferase, EC 2.7.4.6
   ATP + dADP <=> ADP + dATP  (cytosol)

10. ATP:dGDP phosphotransferase, EC 2.7.4.6
   ATP + dGDP <=> ADP + dGTP  (cytosol)

11. ATP:dCDP phosphotransferase, EC 2.7.4.6
   ATP + dCDP <=> ADP + dCTP  (cytosol)

12. ATP:dUDP phosphotransferase, EC 2.7.4.6
   ATP + dUDP <=> ADP + dUTP  (cytosol)

13. 2'-Deoxyadenosine 5'-diphosphate:oxidized-thioredoxin 2'-oxidoreductase, EC 1.17.4.1
   ADP + trdrd => H2O + dADP + trdox  (cytosol)
   Genes: CP001820_1_1607 and CP001820_1_1608

14. 2'-Deoxyribonucleoside diphosphate:oxidized-thioredoxin 2'-oxidoreductase, EC 1.17.4.1
   H2O + trdox + 2'-Deoxyribonucleoside diphosphate <=> trdrd + Ribonucleoside diphosphate  (cytosol)
   Genes: CP001820_1_1607 and CP001820_1_1608

15. 2'-Deoxyguanosine 5'-diphosphate:oxidized-thioredoxin 2'-oxidoreductase, EC 1.17.4.1
   GDP + trdrd => H2O + dGDP + trdox  (cytosol)
   Genes: CP001820_1_1607 and CP001820_1_1608

16. 2'-Deoxyuridine 5'-diphosphate:oxidized-thioredoxin 2'-oxidoreductase, EC 1.17.4.1
   UDP + trdrd => H2O + dUDP + trdox  (cytosol)
   Genes: CP001820_1_1607 and CP001820_1_1608

17. 2'-Deoxycytidine diphosphate:oxidized-thioredoxin 2'-oxidoreductase, EC 1.17.4.1
   CDP + trdrd => H2O + dCDP + trdox  (cytosol)
   Genes: CP001820_1_1607 and CP001820_1_1608

Genes: CP001820_1_1607, CP001820_1_1608